One subsystem of AGORA2 Bacillus cereus BAG2O 3, a genome-scale metabolic model of Bacillus cereus BAG2O 3, version 2.01: 3 reactions and 1 gene.

- 3-Fluorocyclohexadiene-cis,cis-1,2-diol-1-carboxylate + NAD+ -> 3-Fluorocatechol + CO2 + NADH in the cytosol. 3-fluorocyclohexadiene-cis,cis-1,2-diol-1-carboxylate:NAD+oxidoreductase (decarboxylating), encoded by WP_016087965.1.
- 4-Fluorocyclohexadiene-cis,cis-1,2-diol-1-carboxylate + NAD+ <-> 4-Fluorocatechol + CO2 + NADH in the cytosol. 4-fluorocyclohexadiene-cis,cis-1,2-diol-1-carboxylate:NAD+oxidoreductase (decarboxylating), encoded by WP_016087965.1.
- 5-Fluorocyclohexadiene-cis,cis-1,2-diol-1-carboxylate + NAD+ <-> 4-Fluorocatechol + CO2 + NADH in the cytosol. 5-Fluorocyclohexadiene-cis,cis-1,2-diol-1-carboxylate:NAD+oxidoreductase (decarboxylating), encoded by WP_016087965.1.

Subsystem: Fluorobenzoate degradation